palmitoleate biosynthesis II (plants and bacteria) in Brevundimonas naejangsanensis
Subsystem of Brevundimonas-naejangsanensis (paromita98/RECONSTRUCTION-OF-GENOME-SCALE-METABOLIC-MODEL), a genome-scale metabolic model of Brevundimonas naejangsanensis. It holds 6 reactions and 2 genes.

- H2O + Dodecanoyl-ACP -> H+ + ACP + ddca in the cytosol. Dodecanoyl-[acyl-carrier-protein] hydrolase (EC 3.1.2.21), encoded by NZ_CP032707_1_1718529_1720898 or NZ_CP032707_1_2501430_2499004.
- H2O + Decanoyl-ACP -> H+ + ACP + Decanoate in the cytosol. fatty-acyl-ACP hydrolase (EC 3.1.2.14), no gene assigned.
- H2O + Myristoyl-ACP -> H+ + ACP + Myristic acid in the cytosol. fatty-acyl-ACP hydrolase (EC 3.1.2.14), no gene assigned.
- H2O + Octanoyl-ACP -> H+ + ACP + octanoate in the cytosol. fatty-acyl-ACP hydrolase (EC 3.1.2.14), no gene assigned.
- H2O + Octadecanoyl-ACP -> H+ + ACP + ocdca in the cytosol. fatty-acyl-ACP hydrolase (EC 3.1.2.14), no gene assigned.
- H2O + Stearoyl-[acyl-carrier protein] -> H+ + ACP + ocdca in the cytosol. RXN-9548 (EC 3.1.2.14), no gene assigned.